One subsystem of Maribacter_algarum (AuReMe/HoloInteract), a genome-scale metabolic model of Maribacter algarum (ex Zhang et al. 2020): 3 reactions and 2 genes.

- D-ribulose 5-phosphate ⇌ D-xylulose 5-phosphate in the cytosol. ribulose-phosphate 3-epimerase, encoded by FEE95_RS16310.
- D-sedoheptulose 7-phosphate + D-glyceraldehyde 3-phosphate ⇌ D-ribose 5-phosphate + D-xylulose 5-phosphate in the cytosol. transketolase, encoded by FEE95_RS20580.
- D-erythrose 4-phosphate + D-xylulose 5-phosphate ⇌ β-D-fructofuranose 6-phosphate + D-glyceraldehyde 3-phosphate in the cytosol. transketolase, encoded by FEE95_RS20580.

Genes: FEE95_RS20580, FEE95_RS16310

Subsystem: pentose phosphate pathway (partial)